Path2Models BMID000000140385: Tetracycline biosynthesis
Organism: Anaeromyxobacter dehalogenans (strain 2CP-1 / ATCC BAA-258)
1 reaction and 4 genes.
The model assigns no subsystems; reactions are grouped by the KEGG pathway of their KEGG reaction, so a group may be only a fragment of its pathway. Arrows are two-way because the pipeline did not curate directions.

1. Acetyl-CoA:carbon-dioxide ligase (ADP-forming), EC 6.4.1.2
   H(+) + malonyl-CoA(5-) + ADP + phosphate <=> acetyl-CoA(4-) + ATP + bicarbonate  (intracellular)
   Genes: A2cp1_0683 or A2cp1_0684 or A2cp1_2441 or A2cp1_2699